Novobiocin biosynthesis in Streptococcus mitis (strain B6)
Subsystem of Path2Models BMID000000141410, a genome-scale metabolic model of Streptococcus mitis (strain B6). It holds 2 reactions and 2 genes.
The model assigns no subsystems; reactions are grouped by the KEGG pathway of their KEGG reaction, so a group may be only a fragment of its pathway. Arrows are two-way because the pipeline did not curate directions.

1. Prephenate:NAD+ oxidoreductase(decarboxylating), EC 1.3.1.12, 1.3.1.43, 1.3.1.52
   prephenate + NAD(+) <=> NADH(2-) + CO(2) + 3-(4-hydroxyphenyl)pyruvate  (intracellular)
   Genes: smi_0759 or MetaCyc_GC91_732_MONOMER
   KEGG R01728

2. L-tyrosine:2-oxoglutarate aminotransferase, EC 2.6.1.1, 2.6.1.5, 2.6.1.57, 2.6.1.9
   2-oxoglutarate + L-tyrosine zwitterion <=> 3-(4-hydroxyphenyl)pyruvate + L-glutamate  (intracellular)
   KEGG R00734